A KEGG organism pathway
Organism: Vibrio vulnificus CMCP6 (Prokaryotes > Bacteria > other Gammaproteobacteria > Vibrio)
Projected from a reference pathway through KEGG orthologs, so not all of it need apply to this organism.

## Reactions
* L-Methionine => S-Adenosyl-L-methionine. Orthophosphate + Diphosphate + S-Adenosyl-L-methionine <=> ATP + L-Methionine + H2O (R00177, EC 2.5.1.6). Catalysed by S-adenosylmethionine synthetase: metK (VV1_1536).
* cis-beta-D-Glucosyl-2-hydroxycinnamate => cis-2-Hydroxycinnamate. cis-beta-D-Glucosyl-2-hydroxycinnamate + H2O <=> cis-2-Hydroxycinnamate + D-Glucose (R04998, EC 3.2.1.21). Catalysed by beta-glucosidase: VV2_1304; beta-glucosidase: VV2_1287.
* 3-Dehydroshikimate => 3,5-Dehydroshikimate. 3-Dehydroshikimate + NADP+ <=> 3,5-Dehydroshikimate + NADPH + H+ (R12885, EC 1.1.1.25). Catalysed by shikimate dehydrogenase: VV1_1057.

Name of this pathway: Biosynthesis of various plant secondary metabolites - Vibrio vulnificus CMCP6
KEGG pathway vvu00999
Class: Metabolism > Biosynthesis of other secondary metabolites
